A KEGG organism pathway
Organism: Streptomyces tuirus (Prokaryotes > Bacteria > Actinomycetota > Streptomyces)
Projected from a reference pathway through KEGG orthologs, so not all of it need apply to this organism.

Reaction sequence 1:
1. D-Fructose 6-phosphate => D-Glucosamine 6-phosphate. L-Glutamine + D-Fructose 6-phosphate <=> L-Glutamate + D-Glucosamine 6-phosphate (R00768, EC 2.6.1.16). Catalysed by glutamine---fructose-6-phosphate transaminase (isomerizing): glmS (GCM10017668_25100), glmS (GCM10017668_42860).
2. D-Glucosamine 6-phosphate => alpha-D-Glucosamine 1-phosphate. alpha-D-Glucosamine 1-phosphate <=> D-Glucosamine 6-phosphate (R02060, EC 5.4.2.10). Catalysed by phosphoglucosamine mutase: glmM (GCM10017668_42810).
3. alpha-D-Glucosamine 1-phosphate => N-Acetyl-alpha-D-glucosamine 1-phosphate. Acetyl-CoA + alpha-D-Glucosamine 1-phosphate <=> CoA + N-Acetyl-alpha-D-glucosamine 1-phosphate (R05332, EC 2.3.1.157). Catalysed by bifunctional UDP-N-acetylglucosamine pyrophosphorylase / glucosamine-1-phosphate N-acetyltransferase: glmU (GCM10017668_28330).
4. N-Acetyl-alpha-D-glucosamine 1-phosphate => UDP-N-acetyl-alpha-D-glucosamine. UTP + N-Acetyl-alpha-D-glucosamine 1-phosphate <=> Diphosphate + UDP-N-acetyl-alpha-D-glucosamine (R00416, EC 2.7.7.23). Catalysed by bifunctional UDP-N-acetylglucosamine pyrophosphorylase / glucosamine-1-phosphate N-acetyltransferase: glmU.
5. UDP-N-acetyl-alpha-D-glucosamine => UDP-N-acetyl-3-(1-carboxyvinyl)-D-glucosamine. Phosphoenolpyruvate + UDP-N-acetyl-alpha-D-glucosamine <=> UDP-N-acetyl-3-(1-carboxyvinyl)-D-glucosamine + Orthophosphate (R00660, EC 2.5.1.7). Catalysed by UDP-N-acetylglucosamine 1-carboxyvinyltransferase: murA (GCM10017668_26410), GCM10017668_54930.
6. UDP-N-acetyl-3-(1-carboxyvinyl)-D-glucosamine => UDP-N-acetylmuramate. UDP-N-acetylmuramate + NAD+ <=> UDP-N-acetyl-3-(1-carboxyvinyl)-D-glucosamine + NADH + H+ (R03191, EC 1.3.1.98). Catalysed by UDP-N-acetylmuramate dehydrogenase: murB (GCM10017668_42220). Alternatively: UDP-N-acetylmuramate + NADP+ <=> UDP-N-acetyl-3-(1-carboxyvinyl)-D-glucosamine + NADPH + H+ (R03192, EC 1.3.1.98). Catalysed by UDP-N-acetylmuramate dehydrogenase: murB.

Reaction sequence 2:
1. alpha-D-Glucose => alpha-D-Glucose 6-phosphate. ATP + alpha-D-Glucose <=> ADP + alpha-D-Glucose 6-phosphate (R01786, EC 2.7.1.2). Catalysed by glucokinase: GCM10017668_06510, glkA (GCM10017668_17740), GCM10017668_31250, GCM10017668_57710. Alternatively: Polyphosphate + alpha-D-Glucose <=> Polyphosphate + alpha-D-Glucose 6-phosphate (R02189, EC 2.7.1.63). Catalysed by polyphosphate glucokinase: GCM10017668_46050.
2. alpha-D-Glucose 6-phosphate => D-Glucose 1-phosphate. D-Glucose 1-phosphate <=> alpha-D-Glucose 6-phosphate (R00959, EC 5.4.2.2). Catalysed by phosphoglucomutase: GCM10017668_67640.
3. D-Glucose 1-phosphate => UDP-glucose. UTP + D-Glucose 1-phosphate <=> Diphosphate + UDP-glucose (R00289, EC 2.7.7.9). Catalysed by UTP--glucose-1-phosphate uridylyltransferase: GCM10017668_28980.

Reaction sequence 3:
1. D-Glucose 1-phosphate => dTDP-glucose. dTTP + D-Glucose 1-phosphate <=> Diphosphate + dTDP-glucose (R02328, EC 2.7.7.24). Catalysed by glucose-1-phosphate thymidylyltransferase: GCM10017668_04210.
2. dTDP-glucose => dTDP-4-oxo-6-deoxy-D-glucose. dTDP-glucose <=> dTDP-4-oxo-6-deoxy-D-glucose + H2O (R06513, EC 4.2.1.46). Catalysed by dTDP-glucose 4,6-dehydratase: GCM10017668_04200, GCM10017668_56680, GCM10017668_67180.
3. dTDP-4-oxo-6-deoxy-D-glucose <=> dTDP-4-dehydro-beta-L-rhamnose (R06514, EC 5.1.3.13). Catalysed by dTDP-4-dehydrorhamnose 3,5-epimerase: rmlC (GCM10017668_04170).
4. dTDP-4-dehydro-beta-L-rhamnose => dTDP-L-rhamnose. dTDP-L-rhamnose + NADP+ <=> dTDP-4-dehydro-beta-L-rhamnose + NADPH + H+ (R02777, EC 1.1.1.133). Catalysed by dTDP-4-dehydrorhamnose reductase: rfbD (GCM10017668_04190).

Reaction sequence 4:
1. D-Fructose 6-phosphate <=> D-Mannose 6-phosphate. D-Mannose 6-phosphate <=> D-Fructose 6-phosphate (R00772, EC 5.3.1.8). Catalysed by mannose-6-phosphate isomerase: GCM10017668_27220.
2. D-Mannose 6-phosphate <=> D-Mannose 1-phosphate (R01818, EC 5.4.2.8). Catalysed by phosphomannomutase: manB (GCM10017668_27250), GCM10017668_44600; mannose-1-phosphate guanylyltransferase / phosphomannomutase: GCM10017668_09610.
3. D-Mannose 1-phosphate => GDP-mannose. GTP + D-Mannose 1-phosphate <=> Diphosphate + GDP-mannose (R00885, EC 2.7.7.13). Catalysed by mannose-1-phosphate guanylyltransferase: GCM10017668_27370; mannose-1-phosphate guanylyltransferase / phosphomannomutase: GCM10017668_09610.

Reaction sequence 5:
1. alpha-D-Galactose => alpha-D-Galactose 1-phosphate. ATP + alpha-D-Galactose <=> ADP + alpha-D-Galactose 1-phosphate (R01092, EC 2.7.1.6). Catalysed by galactokinase: galK (GCM10017668_28480).
2. alpha-D-Galactose 1-phosphate => UDP-alpha-D-galactose. UDP-glucose + alpha-D-Galactose 1-phosphate <=> D-Glucose 1-phosphate + UDP-alpha-D-galactose (R00955, EC 2.7.7.12). Catalysed by UDPglucose--hexose-1-phosphate uridylyltransferase: GCM10017668_28500.

Reaction sequence 6 (genes listed for only part of it):
1. Sedoheptulose 7-phosphate <=> D-glycero-beta-D-manno-Heptose 7-phosphate (R05645, EC 5.3.1.28). Catalysed by D-sedoheptulose 7-phosphate isomerase: gmhA (GCM10017668_56750).
2. D-glycero-beta-D-manno-Heptose 7-phosphate => D-glycero-beta-D-manno-Heptose 1,7-bisphosphate. ATP + D-glycero-beta-D-manno-Heptose 7-phosphate <=> ADP + D-glycero-beta-D-manno-Heptose 1,7-bisphosphate (R05646, EC 2.7.1.167). Catalysed by D-beta-D-heptose 7-phosphate kinase / D-beta-D-heptose 1-phosphate adenosyltransferase: hldE (GCM10017668_56760).
3. D-glycero-beta-D-manno-Heptose 1,7-bisphosphate => D-glycero-beta-D-manno-Heptose 1-phosphate. D-glycero-beta-D-manno-Heptose 1,7-bisphosphate + H2O <=> D-glycero-beta-D-manno-Heptose 1-phosphate + Orthophosphate (R05647, EC 3.1.3.82). Catalysed by D-glycero-D-manno-heptose 1,7-bisphosphate phosphatase: GCM10017668_56710.
4. D-glycero-beta-D-manno-Heptose 1-phosphate => ADP-D-glycero-beta-D-manno-heptose. ATP + D-glycero-beta-D-manno-Heptose 1-phosphate <=> Diphosphate + ADP-D-glycero-beta-D-manno-heptose (R05644, EC 2.7.7.70). Catalysed by D-beta-D-heptose 7-phosphate kinase / D-beta-D-heptose 1-phosphate adenosyltransferase: hldE.
5. ADP-D-glycero-beta-D-manno-heptose => ADP-L-glycero-beta-D-manno-heptose. Reaction R05176. No gene is listed for this step.

Reaction sequence 7 (genes listed for only part of it):
1. Sedoheptulose 7-phosphate <=> D-glycero-alpha-D-manno-Heptose 7-phosphate (R09769, EC 5.3.1.28). Catalysed by D-sedoheptulose 7-phosphate isomerase: gmhA.
2. D-glycero-alpha-D-manno-Heptose 7-phosphate => D-glycero-alpha-D-manno-Heptose 1,7-bisphosphate. Reaction R09770. No gene is listed for this step.
3. D-glycero-alpha-D-manno-Heptose 1,7-bisphosphate => D-glycero-alpha-D-manno-Heptose 1-phosphate. D-glycero-alpha-D-manno-Heptose 1,7-bisphosphate + H2O <=> D-glycero-alpha-D-manno-Heptose 1-phosphate + Orthophosphate (R09771, EC 3.1.3.83). Catalysed by D-glycero-D-manno-heptose 1,7-bisphosphate phosphatase: GCM10017668_56710.
4. D-glycero-alpha-D-manno-Heptose 1-phosphate => GDP-D-glycero-alpha-D-manno-heptose. Reaction R09772. No gene is listed for this step.

Further reactions:
N-Acetyl-D-mannosamine 6-phosphate => N-Acetylneuraminate 9-phosphate. N-Acetylneuraminate 9-phosphate + Orthophosphate <=> N-Acetyl-D-mannosamine 6-phosphate + Phosphoenolpyruvate + H2O (R04435, EC 2.5.1.56). Catalysed by N-acetylneuraminate synthase: GCM10017668_44270.
CDP-4-dehydro-6-deoxy-D-glucose => CDP-4-dehydro-3,6-dideoxy-D-glucose. CDP-4-dehydro-3,6-dideoxy-D-glucose + NAD+ + H2O <=> CDP-4-dehydro-6-deoxy-D-glucose + NADH + H+ (R03391, EC 1.17.1.1). Catalysed by CDP-4-dehydro-6-deoxyglucose reductase, E3: ascD (GCM10017668_58030).
CDP-4-dehydro-6-deoxy-D-glucose => CDP-4-dehydro-3,6-dideoxy-D-glucose. CDP-4-dehydro-3,6-dideoxy-D-glucose + NADP+ + H2O <=> CDP-4-dehydro-6-deoxy-D-glucose + NADPH + H+ (R03392, EC 1.17.1.1). Catalysed by CDP-4-dehydro-6-deoxyglucose reductase, E3: ascD.
UDP-N-acetyl-alpha-D-glucosamine => UDP-N-acetyl-2-amino-2-deoxy-D-glucuronate. UDP-N-acetyl-alpha-D-glucosamine + 2 NAD+ + H2O <=> UDP-N-acetyl-2-amino-2-deoxy-D-glucuronate + 2 NADH + 2 H+ (R00421, EC 1.1.1.136). Catalysed by UDP-N-acetyl-D-glucosamine dehydrogenase: GCM10017668_43200.
1,6-Anhydro-N-acetyl-beta-muramate => N-Acetylmuramic acid 6-phosphate. ATP + 1,6-Anhydro-N-acetyl-beta-muramate + H2O <=> ADP + N-Acetylmuramic acid 6-phosphate (R12755, EC 2.7.1.170). Catalysed by anhydro-N-acetylmuramic acid kinase: anmK (GCM10017668_60460).
N-Acetyl-D-mannosamine => N-Acetylneuraminate. N-Acetylneuraminate + Orthophosphate <=> N-Acetyl-D-mannosamine + Phosphoenolpyruvate + H2O (R01804, EC 2.5.1.56). Catalysed by N-acetylneuraminate synthase: GCM10017668_44270.
UDP-glucose => UDP-glucuronate. UDP-glucose + H2O + 2 NAD+ <=> UDP-glucuronate + 2 NADH + 2 H+ (R00286, EC 1.1.1.22). Catalysed by UDPglucose 6-dehydrogenase: GCM10017668_27580.
UDP-glucose <=> UDP-alpha-D-galactose (R00291, EC 5.1.3.2). Catalysed by UDP-glucose 4-epimerase: GCM10017668_26860, GCM10017668_28490, GCM10017668_39750, GCM10017668_61070, galE (GCM10017668_61830).
D-Glucose 1-phosphate => ADP-glucose. ATP + D-Glucose 1-phosphate <=> Diphosphate + ADP-glucose (R00948, EC 2.7.7.27). Catalysed by glucose-1-phosphate adenylyltransferase: glgC (GCM10017668_62730).
dTDP-6-deoxy-beta-L-talose <=> dTDP-L-rhamnose (R10279, EC 5.1.3.25). Catalysed by dTDP-L-rhamnose 4-epimerase: GCM10017668_57010.
alpha-D-Glucose 6-phosphate <=> D-Fructose 6-phosphate (R13199, EC 5.3.1.9). Catalysed by glucose-6-phosphate isomerase: pgi2 (GCM10017668_15500), pgi1 (GCM10017668_59920).
D-Fructose => D-Fructose 6-phosphate. ATP + D-Fructose <=> ADP + D-Fructose 6-phosphate (R00760, EC 2.7.1.4). Catalysed by fructokinase: GCM10017668_15650.

Name of this pathway: Biosynthesis of nucleotide sugars - Streptomyces tuirus
KEGG pathway stui01250
Class: Pathway map

Modules complete in this genome:
UDP-Glc biosynthesis, Glc => UDP-Glc (M00549)
UDP-Gal biosynthesis, Gal => UDP-Gal (M00554)
dTDP-L-Rha biosynthesis, Glc-1P => dTDP-L-Rha (M00793)
UDP-GlcNAc biosynthesis, prokaryotes, Fru-6P => UDP-GlcNAc (M00909)
UDP-MurNAc biosynthesis, Fru-6P => UDP-MurNAc (M00995)
GDP-Man biosynthesis, Fru-6P => GDP-Man (M01000)
